One subsystem of blankName (saracardoso/Metabolic_Models), a genome-scale metabolic model of Homo sapiens: 37 reactions and 46 genes.

- 2-oxoadipate + CoA + NAD+ -> CO2 + glutaryl-CoA + NADH in the mitochondria. MAR04239 (EC 1.2.4.2), encoded by DLD and OGDH and DLST. PMID 10676873. Rhea 30796, 30795; KEGG R01933; MetaNetX MNXR94818.
- FAD + glutaryl-CoA -> FADH2 + Trans-Delta-2-Glutaryl Coenzyme A in the mitochondria. Acyl Coenzyme A Dehydrogenase for Glutaryl Coenzyme A, Forming Trans-Delta-2-Glutaryl Coenzyme A, no gene assigned. PMID 16573641, 18348873, 16111821.
- H2O + Trans-Delta-2-Glutaryl Coenzyme A -> 3-Hydroxy-Glutaryl Coenzyme A in the mitochondria. Acyl Coenzyme A Dehydrogenase for Glutaryl Coenzyme A, Forming 3-Hydroxy-Glutaryl Coenzyme A, no gene assigned. PMID 16573641, 18348873, 16111821.
- H2O + 3-Hydroxy-Glutaryl Coenzyme A -> CoA + H+ + 3-Hydroxy-Glutarate in the mitochondria. Formation of 3-Hydroxy-Glutarate, no gene assigned. PMID 16573641, 18348873, 16111821.
- FAD + glutaryl-CoA -> FADH2 + Glutaconyl Coenzyme A in the mitochondria. Formation of Glutaconyl Coenzyme A, no gene assigned. PMID 16573641, 18348873, 16111821, 15922108. Closed in the default model.
- H2O + Glutaconyl Coenzyme A -> CoA + H+ + Glutaconate in the mitochondria. Formation of Glutaconic Acid, no gene assigned. PMID 16573641, 18348873, 16111821, 15922108. Closed in the default model.
- 2-oxoadipate + glutamate -> AKG + L-2-aminoadipate in the cytosol. MAR04596 (EC 2.6.1.39), encoded by AADAT. PMID 8087205. KEGG R01939; MetaNetX MNXR95160. Closed in the default model.
- AKG + N6,N6,N6-trimethyl-L-lysine + O2 -> 3-hydroxy-N6,N6,N6-trimethyl-L-lysine + CO2 + succinate in the cytosol. MAR06979 (EC 1.14.11.8), encoded by TMLHE. KEGG R03451; MetaNetX MNXR108181.
- 3-hydroxy-N6,N6,N6-trimethyl-L-lysine + H+ -> 4-trimethylammoniobutanal + glycine in the cytosol. MAR06980 (EC 2.1.2.1), encoded by SHMT2. MetaNetX MNXR100143.
- 4-trimethylammoniobutanal + H2O + NAD+ -> gamma-butyrobetaine + 2 H+ + NADH in the cytosol. MAR06981 (EC 1.2.1.47), encoded by ALDH9A1. KEGG R03283; MetaNetX MNXR108074.
- AKG + gamma-butyrobetaine + O2 -> CO2 + L-carnitine + succinate in the cytosol. MAR06982 (EC 1.4.11.1), encoded by BBOX1. KEGG R02397; MetaNetX MNXR96215. Closed in the default model.
- 2-oxoadipate + H+ + lipoamide -> CO2 + S-glutaryldihydrolipoamide in the mitochondria. MAR04599 (EC 1.2.4.2), encoded by OGDH or DHTKD1 or OGDHL. PMID 10676873. KEGG R01940; MetaNetX MNXR102246, MNXR107241.
- CoA + S-glutaryldihydrolipoamide -> dihydrolipoamide + glutaryl-CoA in the mitochondria. MAR06415 (EC 2.3.1.61), encoded by DLST. PMID 9620315. KEGG R02571; MetaNetX MNXR100213, MNXR107586.
- 1-piperideine-6-carboxylate + H+ + H2O -> 2-aminoadipate 6-semialdehyde in the cytosol. MAR04740 (EC 1.14.17.1), no gene assigned. PMID 3443096, 3443096, 7759508, 7759508, 9763470, 3443096, 7759508, 3443096, 9763470, 7759508, 3443096, 9763470, 7759508, 9763470, 3443096, 9763470, 7759508, 3443096, 3443096, 9763470, 7759508, 9763470, 7759508, 3443096, 9763470, 7759508, 3443096, 9763470, 7759508, 9763470. KEGG R02317; MetaNetX MNXR95152. Closed in the default model.
- 2-aminoadipate 6-semialdehyde + H2O + NAD+ -> 2 H+ + L-2-aminoadipate + NADH in the cytosol. MAR04737 (EC 1.2.1.31), encoded by ALDH7A1. PMID 2160277. KEGG R03102; MetaNetX MNXR95158.
- H2O + lysine + O2 -> 6-amino-2-oxohexanoate + H+ + H2O2 + NH3 in the peroxisome. MAR08017, no gene assigned. KEGG R00447; MetaNetX MNXR101262.
- 6-amino-2-oxohexanoate -> delta1-piperideine-2-carboxylate + H2O in the peroxisome. MAR08018, no gene assigned. KEGG R04175; MetaNetX MNXR95853.
- delta1-piperideine-2-carboxylate + H+ + NADH -> L-pipecolate + NAD+ in the peroxisome. MAR08019, no gene assigned. KEGG R02201; MetaNetX MNXR94712.
- L-pipecolate + O2 -> 1-piperideine-6-carboxylate + H+ + H2O2 in the peroxisome. MAR08021 (EC 1.5.3.1, 1.5.3.7), encoded by PIPOX. KEGG R02204; MetaNetX MNXR101132. Closed in the default model.
- [protein]-L-lysine + SAM -> H+ + histone-N6-methyl-L-lysine + SAH in the nucleus. MAR08025 (EC 2.1.1.43), encoded by (KMT2C and KMT2B) or (KMT2C and KMT2D) or KMT2E or SETD1A or SUV39H1 or DOT1L or EZH2 or EZH1 or NSD2 or KMT5B or ASH1L or KMT2A or KMT5C or SETDB2 or SETD1B or SETDB1 or SETD7 or NSD3 or SUV39H2 or NSD1 or SETMAR or EHMT1 or SETD2 or KMT5A or EHMT2. MetaNetX MNXR101259.
- histone-N6-methyl-L-lysine + SAM -> [protein]-N6,N6-dimethyl-L-lysine + H+ + SAH in the nucleus. MAR08026 (EC 2.1.1.43), encoded by (KMT2C and KMT2B) or (KMT2C and KMT2D) or KMT2E or SETD1A or SUV39H1 or DOT1L or EZH2 or EZH1 or NSD2 or KMT5B or ASH1L or KMT2A or KMT5C or SETDB2 or SETD1B or SETDB1 or SETD7 or NSD3 or SUV39H2 or NSD1 or SETMAR or EHMT1 or SETD2 or KMT5A or EHMT2. MetaNetX MNXR101260.
- [protein]-N6,N6-dimethyl-L-lysine + SAM -> [protein]-N6,N6,N6-trimethyl-L-lysine + H+ + SAH in the nucleus. MAR08027 (EC 2.1.1.43), encoded by (KMT2C and KMT2B) or (KMT2C and KMT2D) or KMT2E or SETD1A or SUV39H1 or DOT1L or EZH2 or EZH1 or NSD2 or KMT5B or ASH1L or KMT2A or KMT5C or SETDB2 or SETD1B or SETDB1 or SETD7 or NSD3 or SUV39H2 or NSD1 or SETMAR or EHMT1 or SETD2 or KMT5A or EHMT2. KEGG R04867; MetaNetX MNXR101261.
- [protein]-N6,N6,N6-trimethyl-L-lysine + H2O -> H+ + N6,N6,N6-trimethyl-L-lysine + [protein] in the endoplasmic reticulum. MAR08029 (EC 3.4.21.89, 3.4.-.-), encoded by SPCS1 and SPCS2 and SPCS3 and SEC11A and SEC11C. MetaNetX MNXR103039.
- 2-oxoadipate + H+ + NADH -> NAD+ + 2-Hydroxyadipic Acid in the cytosol. Hydroxylation of 2-Oxoadipate (EC 1.1.1.172), no gene assigned. PMID 21962087. Closed in the default model.
- H2O + Acetyl-L-Lysine -> acetate + lysine in the cytosol. Hydrolysis of Acetyl-Lysine (EC 3.5.1.17), no gene assigned. PMID 21962087. Closed in the default model.
- [protein] + lysine -> [protein]-L-lysine + H2O in the cytosol. MAR06974, no gene assigned. Closed in the default model.
- [protein]-L-lysine + SAM -> [protein]-N6-methyl-L-lysine + H+ + SAH in the cytosol. MAR06975 (EC 2.1.1.43), encoded by (KMT2C and KMT2B) or (KMT2C and KMT2D) or KMT2E or SETD1A or SUV39H1 or DOT1L or NSD2 or KMT5B or ASH1L or KMT2A or KMT5C or SETDB2 or SETD1B or SETDB1 or SETD7 or NSD3 or SUV39H2 or NSD1 or SETMAR or EHMT1 or SETD2 or KMT5A or SMYD3 or EHMT2. KEGG R03875; MetaNetX MNXR108494.
- [protein]-N6-methyl-L-lysine + SAM -> [protein]-N6,N6-dimethyl-L-lysine + H+ + SAH in the cytosol. MAR06976 (EC 2.1.1.43), encoded by (KMT2C and KMT2B) or (KMT2C and KMT2D) or KMT2E or SETD1A or SUV39H1 or DOT1L or NSD2 or KMT5B or ASH1L or KMT2A or KMT5C or SETDB2 or SETD1B or SETDB1 or SETD7 or NSD3 or SUV39H2 or NSD1 or SETMAR or EHMT1 or SETD2 or KMT5A or SMYD3 or EHMT2. KEGG R04866; MetaNetX MNXR109175.
- [protein]-N6,N6-dimethyl-L-lysine + SAM -> [protein]-N6,N6,N6-trimethyl-L-lysine + H+ + SAH in the cytosol. MAR06977 (EC 2.1.1.43), encoded by (KMT2C and KMT2B) or (KMT2C and KMT2D) or KMT2E or SETD1A or SUV39H1 or DOT1L or NSD2 or KMT5B or ASH1L or KMT2A or KMT5C or SETDB2 or SETD1B or SETDB1 or SETD7 or NSD3 or SUV39H2 or NSD1 or SETMAR or EHMT1 or SETD2 or KMT5A or SMYD3 or EHMT2. KEGG R04867; MetaNetX MNXR109176.
- [protein]-N6,N6,N6-trimethyl-L-lysine + H2O -> [protein] + H+ + N6,N6,N6-trimethyl-L-lysine in the cytosol. MAR06978 (EC 3.4.21.89, 3.4.-.-), encoded by SPCS1 and SPCS2 and SPCS3 and SEC11A and SEC11C. KEGG R04313; MetaNetX MNXR108803.
- carbamoyl-phosphate + lysine <-> H+ + Pi + Homocitrulline in the cytosol. Formation of Homocitrulline (EC 2.1.3.8), no gene assigned. PMID 21962087.
- acetyl-CoA + lysine -> CoA + H+ + Acetyl-L-Lysine in the mitochondria. Acetylation of Lysine, no gene assigned. PMID 21962087. Closed in the default model.
- AKG + H+ + lysine + NADPH -> H2O + NADP+ + saccharopine in the mitochondria. MAR04288 (EC 1.5.1.8), encoded by AASS. KEGG R00716; MetaNetX MNXR104238.
- H2O + NAD+ + saccharopine -> 2-aminoadipate 6-semialdehyde + glutamate + H+ + NADH in the mitochondria. MAR04667 (EC 1.5.1.9), encoded by AASS or SCCPDH. PMID 235294, 4774398. KEGG R02313; MetaNetX MNXR105347.
- 2-aminoadipate 6-semialdehyde + H2O + NAD+ -> 2 H+ + L-2-aminoadipate + NADH in the mitochondria. MAR04739 (EC 1.2.1.31), encoded by ALDH7A1. KEGG R03102; MetaNetX MNXR95158.
- 2-oxoadipate + glutamate <-> AKG + L-2-aminoadipate in the mitochondria. MAR04597 (EC 2.6.1.39), encoded by AADAT. PMID 8087205. KEGG R01939; MetaNetX MNXR95160.
- H2O + NADP+ + saccharopine -> 2-aminoadipate 6-semialdehyde + glutamate + H+ + NADPH in the mitochondria. MAR04668 (EC 1.5.1.10), encoded by AASS. PMID 2117549. KEGG R02315; MetaNetX MNXR104236.

Subsystem: Lysine metabolism